Phenylalanine, tyrosine and tryptophan biosynthesis - Sphingomonas sp. J315
KEGG pathway spjn00400
Organism: Sphingomonas sp. J315 (Prokaryotes > Bacteria > Alphaproteobacteria > Sphingomonas)
The steps and any description are KEGG's general ones. This genome's genes are matched to them by orthology.
Only part of this genome's gene assignments is listed here.
Class: Metabolism > Amino acid metabolism

[Reactions]
- 2-Dehydro-3-deoxy-D-arabino-heptonate 7-phosphate => 3-Dehydroquinate. 2-Dehydro-3-deoxy-D-arabino-heptonate 7-phosphate <=> 3-Dehydroquinate + Orthophosphate (R03083, EC 4.2.3.4). Catalysed by 3-dehydroquinate synthase: aroB (LRS08_16425).
- Phenylpyruvate <=> L-Phenylalanine. L-Phenylalanine + 2-Oxoglutarate <=> Phenylpyruvate + L-Glutamate (R00694, EC 2.6.1.9). Catalysed by histidinol-phosphate aminotransferase: hisC (LRS08_08650).
- 3-(4-Hydroxyphenyl)pyruvate <=> L-Tyrosine. L-Tyrosine + 2-Oxoglutarate <=> 3-(4-Hydroxyphenyl)pyruvate + L-Glutamate (R00734, EC 2.6.1.9). Catalysed by histidinol-phosphate aminotransferase: hisC.
